1659.4 (emmamglass/PATHGENN): Pyruvate metabolism
Organism: Actinomyces israelii
6 reactions and 10 genes.
The model file names no subsystems; reactions are grouped by the subsystem or pathway that their identifiers have in BiGG, VMH, KEGG or MetaCyc, so a group may be only a fragment of its pathway.
Identifiers like phx:KGNDJEFE_00345 are KEGG genes, often of other species, which seem to stand in for this genome's matching genes.

1. Glyoxalase Ii, EC 3.1.2.6
   (R)-S-Lactoylglutathione + H2O <=> D-Lactate + GSH + H+  (cytosol)
   Genes: phx:KGNDJEFE_00345 or haxi:HAALTHF_35130n or air:NCTC12972_00772

2. 'malic' enzyme, EC 1.1.1.38, 1.1.1.39
   NAD + L-Malate <=> NADH + CO2 + Pyruvate  (cytosol)
   Genes: air:NCTC12972_00398

3. Ppdk, EC 2.7.9.1
   ATP + Phosphate + Pyruvate => Phosphoenolpyruvate + PPi + AMP + 2 H+  (cytosol)
   Genes: air:NCTC12972_01553

4. NTP:pyruvate O2-phosphotransferase, EC 2.7.1.40
   NTP + Pyruvate <=> NDP + Phosphoenolpyruvate + H+  (cytosol)
   Genes: air:NCTC12972_00911 or mlp:MLM_2537

5. Pyruvate Formate Lyase, EC 2.3.1.54
   CoA + Pyruvate <=> Acetyl-CoA + Formate  (cytosol)
   Genes: air:NCTC12972_00741 or air:NCTC12972_00742

6. L-Lactate Dehydrogenase (Ferricytochrome), EC 1.1.2.3
   2 Cytochrome c3+ + L-Lactate <=> Pyruvate + 2 H+ + 2 Cytochrome c2+  (cytosol)
   Genes: air:NCTC12972_01531